One subsystem of 1206730.4 (emmamglass/ProbioticsAndWomensHealth), a genome-scale metabolic model of Nocardia higoensis NBRC 100133: 7 reactions and 4 genes.
The model file names no subsystems; reactions are grouped by the subsystem or pathway that their identifiers have in BiGG, VMH, KEGG or MetaCyc, so a group may be only a fragment of its pathway.
Identifiers like nfr:ERS450000_05263 are KEGG genes, often of other species, which seem to stand in for this genome's matching genes.

reaction | equation | compartment | EC | gene rule | PMID
Glutathione: 15-HPETE oxidoreductase | 15(S)-HPETE + 2 GSH → Oxidized glutathione + 15(S)-HETE + H2O | cytosol | 1.11.1.9 | nfr:ERS450000_05263 | -
Glutathione: 5-HPETE oxidoreductase | 5(S)-HPETE + 2 GSH → 5-HETE + H2O + Oxidized glutathione | cytosol | 1.11.1.9 | nfr:ERS450000_05263 | -
(5Z,13E)-(15S)-9alpha,11alpha,15-trihydroxyprosta-5,13- | Dinoprostone + NADPH + H+ ⇌ PGF2a + NADP | cytosol | 1.1.1.184, 1.1.1.189 | ccro:CMC5_043940 | -
5,6-EET hydrolase | 5,6-DHET → 5,6-EET + H2O | cytosol | 3.3.2.10 | tbh:Tbon_07320 or haa:A5892_09075 | -
11,12-EET hydrolase | 11,12-DHET → 11,12-EET + H2O | cytosol | 3.3.2.10 | tbh:Tbon_07320 or haa:A5892_09075 | -
8,9-EET hydrolase | 8,9-DHET → 8,9-EET + H2O | cytosol | 3.3.2.10 | tbh:Tbon_07320 or haa:A5892_09075 | -
14,15-EET hydrolase | 14,15-DHET → 14,15-EET + H2O | cytosol | 3.3.2.10 | tbh:Tbon_07320 or haa:A5892_09075 | -

Genes: nfr:ERS450000_05263, ccro:CMC5_043940, tbh:Tbon_07320, haa:A5892_09075

Subsystem: Arachidonic acid metabolism